One subsystem of AGORA2 Salmonella enterica subsp enterica serovar Agona str 36 H 00, a genome-scale metabolic model of Salmonella enterica subsp enterica serovar Agona str 36 H 00, version 2.01: 20 reactions and 35 genes.

- L-aspartate + ATP -> 4-Phospho-L-aspartate + ADP in the cytosol. aspartate kinase, irreversible, encoded by 1265617.3.2085.peg or 1265617.3.2768.peg or 1265617.3.4073.peg.
- L-Aspartate 4-semialdehyde + NADP+ + phosphate <-> 4-Phospho-L-aspartate + H+ + NADPH in the cytosol. aspartate-semialdehyde dehydrogenase (EC 1.2.1.11), encoded by 1265617.3.1795_2.peg.
- Choline sulfate + H2O -> Choline + H+ + sulfate in the cytosol. Choline sulfate sulfohydrolase (EC 3.1.6.6), encoded by SA36_RS11910.
- Choline + NAD+ -> betaine aldehyde + H+ + NADH in the cytosol. choline dehydrogenase (EC 1.1.1.-, 1.1.1.1), encoded by WP_000864936.1 or WP_000152567.1 or SA36_RS18400 or SA36_RS27065 or SA36_RS17480.
- L-homoserine + NAD+ <-> L-Aspartate 4-semialdehyde + H+ + NADH in the cytosol. homoserine dehydrogenase (NADH) (EC 1.1.1.3), encoded by 1265617.3.2085_1.peg or 1265617.3.4073_1.peg.
- L-homoserine + NADP+ <-> L-Aspartate 4-semialdehyde + H+ + NADPH in the cytosol. homoserine dehydrogenase (NADPH) (EC 1.1.1.3), encoded by 1265617.3.2085.peg or 1265617.3.4073.peg.
- ATP + L-homoserine -> ADP + H+ + O-phosphonato-L-homoserine(2-) in the cytosol. homoserine kinase (EC 2.7.1.39), encoded by 1265617.3.2084_6.peg.
- H2O + O-phosphonato-L-homoserine(2-) -> phosphate + L-threonine in the cytosol. Threonine Synthase (EC 4.2.3.1), encoded by 1265617.3.2083.peg.
- L-threonine -> Acetaldehyde + Glycine in the cytosol. Threonine aldolase, encoded by 1265617.3.1421.peg.
- Glycine + H+ + Lipoylprotein -> S-Aminomethyldihydrolipoylprotein + CO2 in the cytosol. glycine-cleavage complex (EC 1.4.4.2), encoded by SA36_RS09430.
- S-Aminomethyldihydrolipoylprotein + 5,6,7,8-Tetrahydrofolate -> Dihydrolipolprotein + 5,10-Methylenetetrahydrofolate + Ammonium in the cytosol. glycine cleavage complex (EC 2.1.2.10), encoded by (SA36_RS09440 and SA36_RS09435) or (SA36_RS20530 or WP_001028589.1).
- Dihydrolipolprotein + NAD+ -> H+ + Lipoylprotein + NADH in the cytosol. glycine-cleavage complex (EC 1.8.1.4), encoded by (SA36_RS09430 and SA36_RS09435) or (unknown gene and SA36_RS09435 and unknown gene) or WP_000972961.1.
- L-serine + 5,6,7,8-Tetrahydrofolate <-> Glycine + H2O + 5,10-Methylenetetrahydrofolate in the cytosol. Glycine Hydroxymethyltransferase, Reversible (EC 2.1.2.1), encoded by 1265617.3.3077.peg.
- Acetyl-CoA + Glycine -> L-2-amino-3-oxobutanoic acid + CoA in the cytosol. glycine C-acetyltransferase irreversible, encoded by 1265617.3.1611_4.peg.
- NAD+ + L-threonine -> L-2-amino-3-oxobutanoic acid + H+ + NADH in the cytosol. L-threonine dehydrogenase (EC 1.1.1.103), encoded by 1265617.3.1612.peg.
- L-threonine -> 2-Oxobutanoate + Ammonium in the cytosol. L-Threonine Deaminase (EC 4.3.1.19), encoded by 1265617.3.1943_2.peg or 1265617.3.4113_3.peg.
- H2O + H+ + O-Carbamoyl-L-serine <-> CO2 + 2 Ammonium + Pyruvate in the cytosol. O-carbamoyl-L-serine ammonia-lyase (decarboxylating; pyruvate-forming), encoded by WP_000624277.1 or WP_000626384.1 or WP_001518989.1.
- 3-phosphonatooxypyruvate(3-) + L-glutamate -> 2-Oxoglutarate + O-Phospho-L-serine in the cytosol. Phosphoserine Transaminase (EC 2.6.1.52), encoded by 1265617.3.3156_2.peg.
- H2O + O-Phospho-L-serine -> phosphate + L-serine in the cytosol. Phosphoserine Phosphatase (L-Serine) (EC 3.1.3.3), encoded by 1265617.3.2107_4.peg or 1265617.3.2108_4.peg or 1265617.3.3745_4.peg.
- D-serine -> Ammonium + Pyruvate in the cytosol. d_Serine deaminase (EC 4.3.1.18), encoded by SA36_RS13715 or WP_000427987.1.

Subsystem: Glycine, serine, alanine, and threonine metabolism